Galactose metabolism in Streptomyces avermitilis MA-4680 = NBRC 14893
Subsystem of KBase model GCF_000009765.2, a genome-scale metabolic model of Streptomyces avermitilis MA-4680 = NBRC 14893. It holds 9 reactions and 12 genes.
The model file names no subsystems; reactions are grouped by the subsystem or pathway that their identifiers have in BiGG, VMH, KEGG or MetaCyc, so a group may be only a fragment of its pathway.

reaction | equation | compartment | EC | gene rule | PMID
rxn02314_c0: ATP:D-tagatose-6-phosphate 1-phosphotransferase | ATP + D-Tagatose 6-phosphate <-> ADP + H+ + D-Tagatose 1,6-biphosphate | cytosol | 2.7.1.11, 2.7.1.144, 2.7.1.56 | pfkB or (SAVERM_RS14680 and SAVERM_RS36590 and SAVERM_RS31335) | -
rxn00787_c0: D-tagatose 1,6-bisphosphate D-glyceraldehyde-3-phosphate-lyase (glycerone-phosphate-forming) | D-Tagatose 1,6-biphosphate <-> Glycerone-phosphate + Glyceraldehyde3-phosphate | cytosol | 4.1.2.40 | SAVERM_RS07690 | -
rxn00214_c0: UDPglucose 4-epimerase | UDP-glucose <-> UDP-galactose | cytosol | 5.1.3.2 | galE and galE and galE and SAVERM_RS32705 | -
rxn00355_c0: UTP:alpha-D-galactose-1-phosphate uridylyltransferase | UTP + D-Galactose 1-phosphate <-> PPi + UDP-galactose | cytosol | 2.7.7.10 | galT | -
rxn02596_c0: a-galactosidase (stachyose) | H2O + Stachyose -> Galactose + Melitose | cytosol | 3.2.1.22 | SAVERM_RS05905 and SAVERM_RS08695 and SAVERM_RS37320 | -
rxn00817_c0: melibiose galactohydrolase | H2O + Melibiose <-> D-Glucose + Galactose | cytosol | 3.2.1.22 | SAVERM_RS05905 and SAVERM_RS08695 and SAVERM_RS37320 | -
rxn00808_c0: ATP:D-galactose 1-phosphotransferase | ATP + Galactose <-> ADP + H+ + D-Galactose 1-phosphate | cytosol | 2.7.1.6 | galK | -
rxn00818_c0: Raffinose galactohydrolase | H2O + Melitose -> Sucrose + Galactose | cytosol | 3.2.1.22 | SAVERM_RS05905 and SAVERM_RS08695 and SAVERM_RS37320 | -
rxn03838_c0: rxn03838 | H2O + Manninotriose -> Galactose + Melibiose | cytosol | 3.2.1.22 | SAVERM_RS05905 and SAVERM_RS08695 and SAVERM_RS37320 | -

Genes: pfkB, SAVERM_RS14680, SAVERM_RS36590, SAVERM_RS31335, galE, SAVERM_RS32705, SAVERM_RS07690, SAVERM_RS05905, SAVERM_RS08695, SAVERM_RS37320, galT, galK